One subsystem of AGORA 1.03 Dyadobacter fermentans DSM 18053, a genome-scale metabolic model of Dyadobacter fermentans DSM 18053: 3 reactions and 5 genes.

1. Carboxylic Acid Dissociation
   carbon dioxide + Water <=> proton + Bicarbonate  (cytosol)
   Genes: g.1690.peg.4069 or g.1690.peg.2124

2. Inorganic Triphosphatase, EC 3.6.1.25
   Water + triphosphate(5-) => proton + hydrogenphosphate + Diphosphate  (cytosol)

3. Peroxidase (Multiple Substrates), EC 1.11.1.21, 1.11.1.6, 1.11.1.7
   Hydrogen peroxide + methanol => formaldehyde + 2 Water  (cytosol)
   Genes: (g.1690.peg.5825 or g.1690.peg.310 or g.1690.peg.5018) or g.1690.peg.5825

Genes: g.1690.peg.4069, g.1690.peg.2124, g.1690.peg.5825, g.1690.peg.310, g.1690.peg.5018

Subsystem: Miscellaneous